# Cardiolipin Biosynthesis CL(a-13:0/i-15:0/i-12:0/i-19:0)[rac] (PW533907)

Organism: Mus musculus
Category: Metabolic
Propagated by homology from PW406655

## Description
Cardiolipin (CL) is an important component of the inner mitochondrial membrane where it constitutes about 20% of the total lipid composition. It is essential for the optimal function of numerous enzymes that are involved in mitochondrial energy metabolism (Wikipedia). Cardiolipin biosynthesis occurs mainly in the mitochondria, but there also exists an alternative synthesis route for CDP-diacylglycerol that takes place in the endoplasmic reticulum. This second route may supplement this pathway. All membrane-localized enzymes are coloured dark green in the image. First, dihydroxyacetone phosphate (or glycerone phosphate) from glycolysis is used by the cytosolic enzyme glycerol-3-phosphate dehydrogenase [NAD(+)] to synthesize sn-glycerol 3-phosphate. Second, the mitochondrial outer membrane enzyme glycerol-3-phosphate acyltransferase esterifies an acyl-group to the sn-1 position of sn-glycerol 3-phosphate to form 1-acyl-sn-glycerol 3-phosphate (lysophosphatidic acid or LPA). Third, the enzyme 1-acyl-sn-glycerol-3-phosphate acyltransferase converts LPA into phosphatidic acid (PA or 1,2-diacyl-sn-glycerol 3-phosphate) by esterifying an acyl-group to the sn-2 position of the glycerol backbone. PA is then transferred to the inner mitochondrial membrane to continue cardiolipin synthesis. Fourth, magnesium-dependent phosphatidate cytidylyltransferase catalyzes the conversion of PA into CDP-diacylglycerol. Fifth, CDP-diacylglycerol--glycerol-3-phosphate 3-phosphatidyltransferase synthesizes phosphatidylglycerophosphate (PGP). Sixth, phosphatidylglycerophosphatase and protein-tyrosine phosphatase dephosphorylates PGP to form phosphatidylglycerol (PG). Last, cardiolipin synthase catalyzes the synthesis of cardiolipin by transferring a phosphatidyl group from a second CDP-diacylglycerol to PG. It requires a divalent metal cation cofactor.

## Reactions among these elements
1. Dihydroxyacetone phosphate + NADH => Glycerol 3-phosphate + NAD; catalyst: Glycerol-3-phosphate dehydrogenase [NAD(+)], cytoplasmic (Gpd1)
2. Anteisotridecanoyl-CoA + Glycerol 3-phosphate => Coenzyme A + LysoPA(a-13:0/0:0); catalyst: Glycerol-3-phosphate acyltransferase
3. LysoPA(a-13:0/0:0) + Isopentadecanoyl-CoA => PA(a-13:0/i-15:0) + Coenzyme A; catalyst: 1-Acyl-sn-glycerol-3-phosphate acyltransferase epsilon
4. Cytidine triphosphate + PA(a-13:0/i-15:0) => Pyrophosphate + CDP-DG(a-13:0/i-15:0); catalyst: Phosphatidate cytidylyltransferase 2
5. CDP-DG(a-13:0/i-15:0) + Glycerol 3-phosphate => PGP(a-13:0/i-15:0) + Cytidine monophosphate; catalyst: CDP-diacylglycerol--glycerol-3-phosphate 3-phosphatidyltransferase, mitochondrial

## Proteins
Glycerol-3-phosphate dehydrogenase [NAD(+)], cytoplasmic (Gpd1, P13707); Glycerol-3-phosphate dehydrogenase [NAD(+)], cytoplasmic (Gpd1, Q5DTS5); 1-Acyl-sn-glycerol-3-phosphate acyltransferase epsilon (Agpat5, Q9D1E8); 1-acyl-sn-glycerol-3-phosphate acyltransferase epsilon (Agpat5, Q8CGN6); Phosphatidate cytidylyltransferase 2 (Cds2, Q99L43); Phosphatidate cytidylyltransferase 2 (Cds2, Q6NSU1); CDP-diacylglycerol--glycerol-3-phosphate 3-phosphatidyltransferase, mitochondrial (Pgs1, Q8BHF7); CDP-diacylglycerol--glycerol-3-phosphate 3-phosphatidyltransferase, mitochondrial (Pgs1, Q8R4R7); Phosphatidylglycerophosphatase and protein-tyrosine phosphatase 1 (Ptpmt1, Q66GT5); Phosphatidylglycerophosphatase and protein-tyrosine phosphatase 1 (Ptpmt1, Q9D622); Glycerol-3-phosphate acyltransferase; Cardiolipin synthase

## Genes in the diagram
Gpam, Crls1

## Metabolites
Anteisotridecanoyl-CoA; CDP-DG(a-13:0/i-15:0); CDP-DG(i-12:0/i-19:0); Coenzyme A; Cytidine monophosphate; Cytidine triphosphate; Dihydroxyacetone phosphate; Glycerol 3-phosphate; Hydrogen Ion; Isopentadecanoyl-CoA; LysoPA(a-13:0/0:0); NAD; NADH; PA(a-13:0/i-15:0); PG(16:0/16:0); PGP(a-13:0/i-15:0); Phosphate; Pyrophosphate; Water